Cardiolipin Biosynthesis CL(22:6(4Z,7Z,10Z,13Z,16Z,19Z)/18:1(9Z)/22:5(7Z,10Z,13Z,16Z,19Z)/18:0) (SMP0323412)

Organism: Mus musculus
Category: Metabolite Pathway / Metabolic

Summary:
Cardiolipin (CL) is an important component of the inner mitochondrial membrane where it constitutes about 20% of the total lipid composition. It is essential for the optimal function of numerous enzymes that are involved in mitochondrial energy metabolism (Wikipedia). Cardiolipin biosynthesis occurs mainly in the mitochondria, but there also exists an alternative synthesis route for CDP-diacylglycerol that takes place in the endoplasmic reticulum. This second route may supplement this pathway. All membrane-localized enzymes are coloured dark green in the image. First, dihydroxyacetone phosphate (or glycerone phosphate) from glycolysis is used by the cytosolic enzyme glycerol-3-phosphate dehydrogenase [NAD(+)] to synthesize sn-glycerol 3-phosphate. Second, the mitochondrial outer membrane enzyme glycerol-3-phosphate acyltransferase esterifies an acyl-group to the sn-1 position of sn-glycerol 3-phosphate to form 1-acyl-sn-glycerol 3-phosphate (lysophosphatidic acid or LPA). Third, the enzyme 1-acyl-sn-glycerol-3-phosphate acyltransferase converts LPA into phosphatidic acid (PA or 1,2-diacyl-sn-glycerol 3-phosphate) by esterifying an acyl-group to the sn-2 position of the glycerol backbone. PA is then transferred to the inner mitochondrial membrane to continue cardiolipin synthesis. Fourth, magnesium-dependent phosphatidate cytidylyltransferase catalyzes the conversion of PA into CDP-diacylglycerol. Fifth, CDP-diacylglycerol--glycerol-3-phosphate 3-phosphatidyltransferase synthesizes phosphatidylglycerophosphate (PGP). Sixth, phosphatidylglycerophosphatase and protein-tyrosine phosphatase dephosphorylates PGP to form phosphatidylglycerol (PG). Last, cardiolipin synthase catalyzes the synthesis of cardiolipin by transferring a phosphatidyl group from a second CDP-diacylglycerol to PG. It requires a divalent metal cation cofactor.

References:
PMID 3027100, PMID 3755721, PMID 3015943, PMID 1721057, PMID 16682971, PMID 16141072